EMBL GEMs Lactobacillus kunkeei MP2: Amino acids and related molecules
Organism: Lactobacillus kunkeei MP2
9 reactions and 6 genes.
The model file names no subsystems; reactions are grouped by the subsystem or pathway that their identifiers have in BiGG, VMH, KEGG or MetaCyc, so a group may be only a fragment of its pathway.

1. Tetrahydrodipicolinate acetyltransferase (APATi), EC 2.3.1.-, 2.3.1.89
   Acetyl-CoA + H2O + 2,3,4,5-Tetrahydrodipicolinate => CoA + N Acetyl L 2 amino 6 oxopimelate  (cytosol)
   Genes: WP_034532610.1

2. Acetyl L L diaminopimelate aminotransferase (APTA1i)
   L-Glutamate + N Acetyl L 2 amino 6 oxopimelate => 2-Oxoglutarate + N6 Acetyl LL 2 6 diaminopimelate  (cytosol)
   Genes: WP_034532617.1

3. N6 acetyl LL 2 6 diaminoheptanedioate amidohydrolase (ADPDA)
   H2O + N6 Acetyl LL 2 6 diaminopimelate <=> LL-2,6-Diaminoheptanedioate + Acetate  (cytosol)
   Genes: WP_034532611.1

4. 5 deoxyribos 5 ylhomocysteinase (RHCYS), EC 4.4.1.21
   H2O + S-Ribosyl-L-homocysteine => L-Homocysteine + D-Ribose  (cytosol)

5. Tryptophanase  L cysteine (TRPAS1), EC 4.4.1.1, 4.4.1.28, 4.4.1.8
   L-Cysteine + H2O => H+ + Hydrogen sulfide + Ammonium + Pyruvate  (cytosol)
   Genes: WP_034530583.1

6. L methionine R oxide reductase  trdrd (METSR_R1)
   Reduced thioredoxin + L methionine R oxide => H2O + L-Methionine + Oxidized thioredoxin  (cytosol)
   Genes: WP_034531165.1

7. L methionine R oxide  H2O2 (METSR_R2)
   Hydrogen peroxide + L-Methionine => H2O + L methionine R oxide  (cytosol)
   Genes: WP_034531165.1

8. L methionine S oxide reductase  H2O2 (METSR_S2)
   Hydrogen peroxide + L-Methionine => H2O + L Methionine S oxide  (cytosol)
   Genes: msrA

9. L methionine S oxide reductase  trdrd (METSR_S1), EC 1.8.4.13, 1.8.4.14
   Reduced thioredoxin + L Methionine S oxide => H2O + L-Methionine + Oxidized thioredoxin  (cytosol)
   Genes: msrA

Genes: WP_034532611.1, WP_034532610.1, WP_034532617.1, WP_034531165.1, msrA, WP_034530583.1